Fatty Acid Degradation in Prevotella sp. CAG:1092 (metagenomic species pangenome msp_0598)
Subsystem of Gut microbiome atlas model msp_0598, a genome-scale metabolic model of Prevotella sp. CAG:1092 (metagenomic species pangenome msp_0598). It holds 8 reactions.
The model file names no subsystems; reactions are grouped by the subsystem or pathway that their identifiers have in BiGG, VMH, KEGG or MetaCyc, so a group may be only a fragment of its pathway.

reaction | equation | compartment | EC | gene rule | PMID
Butanoyl-CoA:oxygen 2-oxidoreductase | Crotonyl-CoA + FADH2 → FAD + Butyryl-CoA | cytosol | 1.3.3.6, 1.3.99.2, 1.3.99.3, 1.3.99.- | - | -
Palmitoyl-CoA:oxygen 2-oxidoreductase | FADH2 + (2E)-Hexadecenoyl-CoA → FAD + Palmitoyl-CoA | cytosol | 1.3.3.6, 1.3.99.3, 1.3.99.13, 1.3.99.- | - | -
Octanoyl-CoA:oxygen 2-oxidoreductase | FADH2 + (2E)-Octenoyl-CoA → FAD + Octanoyl-CoA | cytosol | 1.3.3.6, 1.3.99.3, 1.3.99.13, 1.3.99.- | - | -
Lauroyl-CoA:(acceptor) 2,3-oxidoreductase | FADH2 + (2E)-Dodecenoyl-CoA → FAD + Lauroyl-CoA | cytosol | 1.3.3.6, 1.3.99.3, 1.3.99.13, 1.3.99.- | - | -
Tetradecanoyl-CoA:(acceptor) 2,3-oxidoreductase | FADH2 + (2E)-Tetradecenoyl-CoA → FAD + Myristoyl-CoA | cytosol | 1.3.3.6, 1.3.99.3, 1.3.99.13, 1.3.99.- | - | -
Hexanoyl-CoA:(acceptor) 2,3-oxidoreductase | FADH2 + (2E)-Hexenoyl-CoA → FAD + Hexanoyl-CoA | cytosol | 1.3.3.6, 1.3.99.2, 1.3.99.3, 1.3.99.13, 1.3.99.- | - | -
Decanoyl-CoA:(acceptor) 2,3-oxidoreductase | FADH2 + (2E)-Decenoyl-CoA → FAD + Decanoyl-CoA | cytosol | 1.3.3.6, 1.3.99.3, 1.3.99.13, 1.3.99.- | - | -
Rubredoxin:NAD+ oxidoreductase | NAD + Reduced rubredoxin ⇌ NADH + H+ + Oxidized rubredoxin | cytosol | 1.18.1.1, 1.18.1.4 | - | -